Lysine biosynthesis in Flavobacterium branchiophilum (strain FL-15)
Subsystem of Path2Models BMID000000141717, a genome-scale metabolic model of Flavobacterium branchiophilum (strain FL-15). It holds 15 reactions and 22 genes.
The model assigns no subsystems; reactions are grouped by the KEGG pathway of their KEGG reaction, so a group may be only a fragment of its pathway. Arrows are two-way because the pipeline did not curate directions.

reaction | equation | compartment | EC | gene rule | PMID
MNXR861_i: ATP:L-aspartate 4-phosphotransferase | ATP + L-aspartate(1-) <=> 4-phosphonato-L-aspartic acid(2-) + ADP | intracellular | 2.7.2.4 | FBFL15_0246 or FBFL15_0978 or FBFL15_1776 or MetaCyc_GHGD_246_MONOMER | -
MNXR832_i: L-Aspartate-4-semialdehyde:NADP+ oxidoreductase (phosphorylating) | H(+) + 4-phosphonato-L-aspartic acid(2-) + NADPH <=> L-aspartate 4-semialdehyde + NADP(+) + phosphate | intracellular | 1.2.1.11 | FBFL15_1222 or MetaCyc_GHGD_1222_MONOMER | -
MNXR3044_i: L-Homoserine:NAD+ oxidoreductase | H(+) + NADH(2-) + L-aspartate 4-semialdehyde <=> L-homoserine zwitterion + NAD(+) | intracellular | 1.1.1.3 | FBFL15_0978 or FBFL15_1776 | -
MNXR3045_i: L-homoserine:NADP+ oxidoreductase | H(+) + L-aspartate 4-semialdehyde + NADPH <=> L-homoserine zwitterion + NADP(+) | intracellular | 1.1.1.3 | FBFL15_0978 or FBFL15_1776 or MetaCyc_GHGD_978_MONOMER or MetaCyc_GHGD_1776_MONOMER | -
MNXR1556_i: 2,3,4,5-Tetrahydrodipicolinate:NADP+ oxidoreductase | H(+) + NADPH + (S)-2,3-dihydrodipicolinate <=> (S)-2,3,4,5-tetrahydrodipicolinate(2-) + NADP(+) | intracellular | 1.3.1.26 | FBFL15_1079 | -
MNXR15595_i: 2,3,4,5-Tetrahydrodipicolinate:NAD+ oxidoreductase | H(+) + NADH(2-) + (S)-2,3-dihydrodipicolinate <=> (S)-2,3,4,5-tetrahydrodipicolinate(2-) + NAD(+) | intracellular | 1.3.1.26 | FBFL15_1079 | -
MNXR5036_i: Succinyl-CoA:2,3,4,5-tetrahydropyridine-2,6-dicarboxylate N-succinyltransferase | H2O + (S)-2,3,4,5-tetrahydrodipicolinate(2-) + succinyl-CoA(5-) <=> CoA + L-2-succinylamino-6-oxoheptanedioate(3-) | intracellular | 2.3.1.117 | FBFL15_1533 | -
MNXR32377_i: N-Succinyl-L-2,6-diaminoheptanedioate:2-oxoglutarate amino-transferase | L-2-succinylamino-6-oxoheptanedioate(3-) + L-glutamate <=> N-(3-carboxylatopropionyl)-LL-2,6-diaminopimelate(2-) + 2-oxoglutarate | intracellular | 2.6.1.17 | MetaCyc_GHGD_1482_MONOMER | -
MNXR4792_i: N-Succinyl-LL-2,6-diaminoheptanedioate amidohydrolase | succinate(2-) + (2S,6S)-2,6-diaminopimelic acid dizwitterion <=> N-(3-carboxylatopropionyl)-LL-2,6-diaminopimelate(2-) + H2O | intracellular | 3.5.1.18 | MetaCyc_GHGD_2071_MONOMER | -
MNXR15641_i: R04336 | H(+) + H2O + (S)-2,3,4,5-tetrahydrodipicolinate(2-) <=> (S)-2-amino-6-oxopimelate | intracellular | 3.5.99.- | - | -
MNXR61396_i: L-aspartate-4-semialdehyde hydro-lyase [adding pyruvate and cyclizing; (2S,4S)-4-hydroxy-2,3,4,5-tetrahydrodipicolinate-forming] | pyruvate + L-aspartate 4-semialdehyde <=> H(+) + H2O + (4S)-4-hydroxy-2,3,4,5-tetrahydro-(2S)-dipicolinate | intracellular | 4.3.3.-, 4.3.3.7 | FBFL15_1856 or MetaCyc_GHGD_1856_MONOMER | -
MNXR5251_i: UDP-N-acetylmuramoyl-L-alanyl-D-glutamyl-meso-2,6-diaminoheptanedioate:D-alanyl-D-alanine ligase(ADP-forming) | H(+) + UDP-N-acetylmuramoyl-L-alanyl-D-glutamyl-6-carboxy-L-lysyl-D-alanyl-D-alanine + ADP + phosphate <=> UDP-N-acetylmuramoyl-L-alanyl-D-gamma-glutamyl-meso-2,6-diaminoheptanedioate(4-) + ATP + D-alanyl-D-alanine | intracellular | 6.3.2.10, 6.3.2.15 | FBFL15_1128 or MetaCyc_GHGD_1128_MONOMER | -
MNXR5186_i: UDP-N-acetylmuramoyl-L-alanyl-D-glutamate:(L)-meso-2,6-diaminoheptanedioate gamma-ligase (ADP-forming) | H(+) + UDP-N-acetylmuramoyl-L-alanyl-D-gamma-glutamyl-meso-2,6-diaminoheptanedioate(4-) + ADP + phosphate <=> ATP + meso-2,6-diaminopimelic acid dizwitterion + UDP-N-acetylmuramoyl-L-alanyl-D-glutamate(4-) | intracellular | 6.3.2.13 | FBFL15_0708 or MetaCyc_GHGD_708_MONOMER | -
MNXR1432_i: LL-2,6-Diaminoheptanedioate 2-epimerase | (2S,6S)-2,6-diaminopimelic acid dizwitterion <=> meso-2,6-diaminopimelic acid dizwitterion | intracellular | 5.1.1.7 | FBFL15_0402 or MetaCyc_GHGD_402_MONOMER | -
MNXR1430_i: meso-2,6-diaminoheptanedioate carboxy-lyase (L-lysine-forming) | H(+) + meso-2,6-diaminopimelic acid dizwitterion <=> CO(2) + L-lysinium(1+) | intracellular | 4.1.1.20 | FBFL15_2185 or MetaCyc_GHGD_2185_MONOMER | -

Genes: FBFL15_0246, FBFL15_0978, FBFL15_1776, MetaCyc_GHGD_246_MONOMER, FBFL15_1222, MetaCyc_GHGD_1222_MONOMER, MetaCyc_GHGD_978_MONOMER, MetaCyc_GHGD_1776_MONOMER, FBFL15_1128, MetaCyc_GHGD_1128_MONOMER, FBFL15_1856, MetaCyc_GHGD_1856_MONOMER, FBFL15_1079, FBFL15_1533, FBFL15_0402, MetaCyc_GHGD_402_MONOMER, FBFL15_2185, MetaCyc_GHGD_2185_MONOMER, FBFL15_0708, MetaCyc_GHGD_708_MONOMER, MetaCyc_GHGD_1482_MONOMER, MetaCyc_GHGD_2071_MONOMER